Pathway: Biosynthesis of secondary metabolites - Bacillus subtilis subsp. subtilis 6051-HGW (part 2 of 3)
KEGG pathway bsh01110
Organism: Bacillus subtilis subsp. subtilis 6051-HGW (Prokaryotes > Bacteria > Bacilli > Bacillus)
Derived from the reference map by orthology, which does not show that the pathway is active here.

Lysine biosynthesis, DAP aminotransferase pathway, aspartate => lysine (module M00527, partly present):
(3) L-Aspartate 4-semialdehyde <=> (2S,4S)-4-Hydroxy-2,3,4,5-tetrahydrodipicolinate. L-Aspartate 4-semialdehyde + Pyruvate <=> (2S,4S)-4-Hydroxy-2,3,4,5-tetrahydrodipicolinate + H2O (R10147, EC 4.3.3.7). Catalysed by 4-hydroxy-tetrahydrodipicolinate synthase: dapA (BSU6051_16770).
(4) (2S,4S)-4-Hydroxy-2,3,4,5-tetrahydrodipicolinate <=> 2,3,4,5-Tetrahydrodipicolinate. 2,3,4,5-Tetrahydrodipicolinate + NAD+ + H2O <=> (2S,4S)-4-Hydroxy-2,3,4,5-tetrahydrodipicolinate + NADH + H+ (R04198, EC 1.17.1.8). Catalysed by 4-hydroxy-tetrahydrodipicolinate reductase: dapB (BSU6051_22490). Alternatively: 2,3,4,5-Tetrahydrodipicolinate + NADP+ + H2O <=> (2S,4S)-4-Hydroxy-2,3,4,5-tetrahydrodipicolinate + NADPH + H+ (R04199, EC 1.17.1.8). Catalysed by 4-hydroxy-tetrahydrodipicolinate reductase: dapB.
(5) 2,3,4,5-Tetrahydrodipicolinate <=> LL-2,6-Diaminoheptanedioate. Reaction R07613. No gene is listed for this step.
(6) LL-2,6-Diaminoheptanedioate <=> meso-2,6-Diaminoheptanedioate (R02735, EC 5.1.1.7). Catalysed by diaminopimelate epimerase: dapF (BSU6051_32170).
(7) meso-2,6-Diaminoheptanedioate <=> L-Lysine. meso-2,6-Diaminoheptanedioate <=> L-Lysine + CO2 (R00451, EC 4.1.1.20). Catalysed by diaminopimelate decarboxylase: lysA (BSU6051_23380).

Tryptophan biosynthesis, chorismate => tryptophan (module M00023, partly present):
(1) Chorismate <=> Anthranilate. Chorismate + Ammonia <=> Anthranilate + Pyruvate + H2O (R00985, EC 4.1.3.27). Catalysed by anthranilate synthase component I: trpE (BSU6051_22680). Alternatively: Chorismate + L-Glutamine <=> Anthranilate + Pyruvate + L-Glutamate (R00986, EC 4.1.3.27). Catalysed by anthranilate synthase component I: trpE.
(2) Anthranilate <=> N-(5-Phospho-D-ribosyl)anthranilate. N-(5-Phospho-D-ribosyl)anthranilate + Diphosphate <=> Anthranilate + 5-Phospho-alpha-D-ribose 1-diphosphate (R01073, EC 2.4.2.18). Catalysed by anthranilate phosphoribosyltransferase: trpD (BSU6051_22670).
(3) N-(5-Phospho-D-ribosyl)anthranilate <=> 1-(2-Carboxyphenylamino)-1-deoxy-D-ribulose 5-phosphate (R03509, EC 5.3.1.24). Catalysed by phosphoribosylanthranilate isomerase: trpF (BSU6051_22650).
(4) 1-(2-Carboxyphenylamino)-1-deoxy-D-ribulose 5-phosphate <=> Indoleglycerol phosphate. 1-(2-Carboxyphenylamino)-1-deoxy-D-ribulose 5-phosphate <=> Indoleglycerol phosphate + CO2 + H2O (R03508, EC 4.1.1.48). Catalysed by indole-3-glycerol phosphate synthase: trpC (BSU6051_22660).
(5) Indoleglycerol phosphate <=> L-Tryptophan. L-Serine + Indoleglycerol phosphate <=> L-Tryptophan + D-Glyceraldehyde 3-phosphate + H2O (R02722, EC 4.2.1.20). Catalysed by tryptophan synthase alpha chain: trpA (BSU6051_22630); tryptophan synthase beta chain: trpB (BSU6051_22640).

Ornithine-ammonia cycle (module M00978, partly present):
(1) Ammonia <=> L-Glutamine. ATP + L-Glutamate + Ammonia <=> ADP + Orthophosphate + L-Glutamine (R00253, EC 6.3.1.2). Catalysed by glutamine synthetase: glnA (BSU6051_17460).
(2) L-Glutamine <=> Carbamoyl phosphate. 2 ATP + L-Glutamine + HCO3- + H2O <=> 2 ADP + Orthophosphate + L-Glutamate + Carbamoyl phosphate (R00575, EC 6.3.5.5). Catalysed by carbamoyl-phosphate synthase large subunit: carB (BSU6051_11240), pyrAB (BSU6051_15520); carbamoyl-phosphate synthase small subunit: carA (BSU6051_11230), pyrAA (BSU6051_15510).
(3) Carbamoyl phosphate <=> L-Citrulline. Carbamoyl phosphate + L-Ornithine <=> Orthophosphate + L-Citrulline (R01398, EC 2.1.3.3). Catalysed by ornithine carbamoyltransferase: argF (BSU6051_11250).
(4) L-Citrulline <=> N-(L-Arginino)succinate. ATP + L-Citrulline + L-Aspartate <=> AMP + Diphosphate + N-(L-Arginino)succinate (R01954, EC 6.3.4.5). Catalysed by argininosuccinate synthase: argG (BSU6051_29450).
(5) N-(L-Arginino)succinate <=> L-Arginine. N-(L-Arginino)succinate <=> Fumarate + L-Arginine (R01086, EC 4.3.2.1). Catalysed by argininosuccinate lyase: argH (BSU6051_29440).
(6) L-Arginine <=> CO2 + Ammonia. Reaction R13308. No gene is listed for this step.

Glyoxylate cycle (module M00012, partly present):
(1) Acetyl-CoA + Oxaloacetate <=> Citrate. Citrate + CoA <=> Acetyl-CoA + H2O + Oxaloacetate (R00351, EC 2.3.3.1, 2.3.3.5). Catalysed by citrate synthase: citA (BSU6051_09440), mmgD (BSU6051_24140), citZ (BSU6051_29140).
(2) Citrate <=> cis-Aconitate. Citrate <=> cis-Aconitate + H2O (R01325, EC 4.2.1.3). Catalysed by aconitate hydratase: citB (BSU6051_18000).
(3) cis-Aconitate <=> Isocitrate. Isocitrate <=> cis-Aconitate + H2O (R01900, EC 4.2.1.3). Catalysed by aconitate hydratase: citB.
(4) Isocitrate <=> Glyoxylate. Reaction R00479. No gene is listed for this step.
(5) Acetyl-CoA + Glyoxylate => (S)-Malate. Reaction R00472 or R00473 then R10612. No gene is listed for this step.
(6) (S)-Malate <=> Oxaloacetate. (S)-Malate + NAD+ <=> Oxaloacetate + NADH + H+ (R00342, EC 1.1.1.37). Catalysed by malate dehydrogenase: mdh (BSU6051_29120).

Phenylalanine biosynthesis, chorismate => phenylpyruvate => phenylalanine (module M00024, partly present):
(1) Chorismate <=> Prephenate (R01715, EC 5.4.99.5). Catalysed by chorismate mutase: aroH (BSU6051_22690); chorismate mutase: yszB (BSU6051_27910); 3-deoxy-7-phosphoheptulonate synthase / chorismate mutase: aroA.
(2) Prephenate <=> Phenylpyruvate. Prephenate <=> Phenylpyruvate + H2O + CO2 (R01373, EC 4.2.1.51). Catalysed by prephenate dehydratase: pheA (BSU6051_27900).
(3) Phenylpyruvate <=> L-Phenylalanine. L-Phenylalanine + 2-Oxoglutarate <=> Phenylpyruvate + L-Glutamate (R00694, EC 2.6.1.1, 2.6.1.9). Catalysed by aspartate aminotransferase: aspB (BSU6051_22370); histidinol-phosphate aminotransferase: hisC; aspartate aminotransferase: yhdR (BSU6051_09570).

Trehalose biosynthesis, D-glucose-1P => trehalose (module M00565, partly present):
(1) D-Glucose 1-phosphate <=> ADP-glucose. ATP + D-Glucose 1-phosphate <=> Diphosphate + ADP-glucose (R00948, EC 2.7.7.27). Catalysed by glucose-1-phosphate adenylyltransferase: glgD (BSU6051_30960), glgC (BSU6051_30970).
(2) ADP-glucose <=> Amylose. ADP-glucose + Amylose <=> ADP + Amylose (R02421, EC 2.4.1.21). Catalysed by starch synthase: glgA (BSU6051_30950).
(3) Amylose <=> Starch (R02110, EC 2.4.1.18). Catalysed by 1,4-alpha-glucan branching enzyme: glgB (BSU6051_30980).
(4) Starch <=> Maltodextrin. Reaction R11261. No gene is listed for this step.
(5) Maltodextrin <=> 1-alpha-D-[(1->4)-alpha-D-Glucosyl](n-1)-alpha-D-glucopyranoside. Reaction R01824. No gene is listed for this step.
(6) 1-alpha-D-[(1->4)-alpha-D-Glucosyl](n-1)-alpha-D-glucopyranoside <=> alpha,alpha-Trehalose. Reaction R11256. No gene is listed for this step.

Further reactions:
  3-Oxo-OPC8-CoA <=> OPC6-CoA. OPC6-CoA + Acetyl-CoA <=> CoA + 3-Oxo-OPC8-CoA (R07891, EC 2.3.1.16). Catalysed by acetyl-CoA acyltransferase: fadA (BSU6051_32830).
  3-Oxo-OPC6-CoA <=> OPC4-CoA. OPC4-CoA + Acetyl-CoA <=> CoA + 3-Oxo-OPC6-CoA (R07895, EC 2.3.1.16). Catalysed by acetyl-CoA acyltransferase: fadA.
  3-Oxo-OPC4-CoA <=> (+)-7-Isojasmonic acid CoA. (+)-7-Isojasmonic acid CoA + Acetyl-CoA <=> CoA + 3-Oxo-OPC4-CoA (R07899, EC 2.3.1.16). Catalysed by acetyl-CoA acyltransferase: fadA.
  Geranylgeranyl diphosphate <=> Prephytoene diphosphate. 2 Geranylgeranyl diphosphate <=> Diphosphate + Prephytoene diphosphate (R02065, EC 2.5.1.32). Catalysed by 15-cis-phytoene synthase: yisP (BSU6051_10810).
  Prephytoene diphosphate <=> 15-cis-Phytoene. Prephytoene diphosphate <=> Diphosphate + 15-cis-Phytoene (R04218, EC 2.5.1.32). Catalysed by 15-cis-phytoene synthase: yisP.
  Acetyl-CoA <=> Acetoacetyl-CoA. 2 Acetyl-CoA <=> CoA + Acetoacetyl-CoA (R00238, EC 2.3.1.16, 2.3.1.9). Catalysed by acetyl-CoA C-acetyltransferase: yhfS (BSU6051_10350), mmgA (BSU6051_24170); acetyl-CoA acyltransferase: fadA.
  trans-Anhydromevalonate 5-phosphate <=> Isopentenyl phosphate. trans-Anhydromevalonate 5-phosphate <=> Isopentenyl phosphate + CO2 (R12895, EC 4.1.1.126). Catalysed by flavin prenyltransferase: ubiX (BSU6051_03630).
  Glycolate + Oxygen <=> Glyoxylate + Hydrogen peroxide (R00475, EC 1.1.3.15). Catalysed by glycolate dehydrogenase FAD-linked subunit: glcD (BSU6051_28680); glycolate dehydrogenase iron-sulfur subunit: glcF (BSU6051_28690).
  Hydrogen peroxide <=> Oxygen. 2 Hydrogen peroxide <=> Oxygen + 2 H2O (R00009, EC 1.11.1.6). Catalysed by catalase: katA (BSU6051_08820), katX (BSU6051_38630), katE (BSU6051_39050).
  Glycine <=> L-Serine. 5,10-Methylenetetrahydrofolate + Glycine + H2O <=> Tetrahydrofolate + L-Serine (R00945, EC 2.1.2.1). Catalysed by glycine hydroxymethyltransferase: glyA (BSU6051_36900).
  Hydroxypyruvate <=> D-Glycerate. D-Glycerate + NAD+ <=> Hydroxypyruvate + NADH + H+ (R01388, EC 1.1.1.81). Catalysed by glyoxylate/hydroxypyruvate/2-ketogluconate reductase: yvcT (BSU6051_34680).
  Hydroxypyruvate <=> D-Glycerate. D-Glycerate + NADP+ <=> Hydroxypyruvate + NADPH + H+ (R01392, EC 1.1.1.79, 1.1.1.81). Catalysed by glyoxylate/hydroxypyruvate/2-ketogluconate reductase: yvcT.
  Glycine <=> Ammonia. Glycine + Tetrahydrofolate + NAD+ <=> 5,10-Methylenetetrahydrofolate + Ammonia + CO2 + NADH + H+ (R01221, EC 1.4.1.27). Catalysed by glycine cleavage system P protein (glycine dehydrogenase) subunit 1: gcvPA (BSU6051_24560); glycine cleavage system P protein (glycine dehydrogenase) subunit 2: gcvPB (BSU6051_24550); dihydrolipoyl dehydrogenase: acoL (BSU6051_08090), pdhD (BSU6051_14610), lpdV (BSU6051_24060); glycine cleavage system T protein (aminomethyltransferase): gcvT (BSU6051_24570); glycine cleavage system H protein: yusH (BSU6051_32800).
  4-Hydroxy-3-polyprenylbenzoate <=> 2-Polyprenylphenol. 2-Polyprenylphenol + CO2 <=> 4-Hydroxy-3-polyprenylbenzoate (R04985, EC 4.1.1.98). Catalysed by flavin prenyltransferase: ubiX.
  2-Methoxy-6-all-trans-polyprenyl-1,4-benzoquinol <=> 5-Methoxy-2-methyl-3-(all-trans-polyprenyl)benzene-1,4-diol. S-Adenosyl-L-methionine + 2-Methoxy-6-all-trans-polyprenyl-1,4-benzoquinol <=> S-Adenosyl-L-homocysteine + 5-Methoxy-2-methyl-3-(all-trans-polyprenyl)benzene-1,4-diol (R09737, EC 2.1.1.201). Catalysed by demethylmenaquinone methyltransferase / 2-methoxy-6-polyprenyl-1,4-benzoquinol methylase: menH.
  D-Fructose 6-phosphate <=> D-Mannose 6-phosphate. D-Mannose 6-phosphate <=> D-Fructose 6-phosphate (R00772, EC 5.3.1.8). Catalysed by mannose-6-phosphate isomerase: gmuF (BSU6051_05870), manA (BSU6051_12020), yvyI (BSU6051_35790).
  Anthraniloyl-CoA <=> 2-Methylquinolin-4-ol. Anthraniloyl-CoA + 2 Malonyl-CoA <=> 2-Methylquinolin-4-ol + 3 CO2 + 3 CoA (R12049, EC 2.3.1.-). Catalysed by acyl carrier protein: acpA (BSU6051_15920).
  Indoleglycerol phosphate <=> Indole. Indoleglycerol phosphate <=> Indole + D-Glyceraldehyde 3-phosphate (R02340, EC 4.2.1.20). Catalysed by tryptophan synthase alpha chain: trpA; tryptophan synthase beta chain: trpB.
  L-Methionine <=> S-Adenosyl-L-methionine. Orthophosphate + Diphosphate + S-Adenosyl-L-methionine <=> ATP + L-Methionine + H2O (R00177, EC 2.5.1.6). Catalysed by S-adenosylmethionine synthetase: metK (BSU6051_30550).
  L-4-Hydroxyphenylglycine + L-Arginine + L-Serine <=> Nocardicin G. 5 ATP + 3 L-4-Hydroxyphenylglycine + L-Arginine + L-Serine + H2O <=> 5 AMP + 5 Diphosphate + Nocardicin G + L-4-Hydroxyphenylglycyl-L-arginine (R10880). Catalysed by MbtH protein: ybdZ (BSU6051_31959).
  Fe-coproporphyrin III <=> Heme. Fe-coproporphyrin III + 2 Hydrogen peroxide <=> Heme + 2 CO2 + 4 H2O (R11522, EC 1.3.98.5). Catalysed by hydrogen peroxide-dependent heme synthase: ywfI (BSU6051_37670).
  L-Arogenate <=> L-Phenylalanine. L-Arogenate <=> L-Phenylalanine + H2O + CO2 (R00691, EC 4.2.1.51). Catalysed by prephenate dehydratase: pheA.
  trans,trans-Farnesyl diphosphate <=> di-trans,poly-cis-Undecaprenyl diphosphate. trans,trans-Farnesyl diphosphate + 8 Isopentenyl diphosphate <=> di-trans,poly-cis-Undecaprenyl diphosphate + 8 Diphosphate (R06447, EC 2.5.1.31). Catalysed by undecaprenyl diphosphate synthase: uppS (BSU6051_16530).
  trans,trans-Farnesyl diphosphate <=> all-trans-Heptaprenyl diphosphate. trans,trans-Farnesyl diphosphate + 4 Isopentenyl diphosphate <=> all-trans-Heptaprenyl diphosphate + 4 Diphosphate (R09247, EC 2.5.1.30). Catalysed by heptaprenyl diphosphate synthase component 1: hepS (BSU6051_22760); heptaprenyl diphosphate synthase component 2: hepT (BSU6051_22740).
  Acyl-carrier protein + Malonyl-CoA <=> Malonyl-[acyl-carrier protein]. Malonyl-CoA + Acyl-carrier protein <=> CoA + Malonyl-[acyl-carrier protein] (R01626, EC 2.3.1.39). Catalysed by [acyl-carrier-protein] S-malonyltransferase: fabD (BSU6051_15900).
  Acetyl-CoA <=> Malonyl-CoA. ATP + Acetyl-CoA + HCO3- <=> ADP + Orthophosphate + Malonyl-CoA (R00742, EC 6.4.1.2). Catalysed by acetyl-CoA carboxylase, biotin carboxylase subunit: yngHA (BSU6051_18240), accC (BSU6051_24340); acetyl-CoA carboxylase carboxyl transferase subunit alpha: accA (BSU6051_29200); acetyl-CoA carboxylase carboxyl transferase subunit beta: accD (BSU6051_29210); acetyl-CoA carboxylase biotin carboxyl carrier protein: yngHB (BSU6051_18239), accB (BSU6051_24350).
  Acetaldehyde <=> Acetate. Acetaldehyde + NAD+ + H2O <=> Acetate + NADH + H+ (R00710, EC 1.2.1.3). Catalysed by aldehyde dehydrogenase (NAD+): dhaS (BSU6051_19310), ywdH (BSU6051_37960), aldY (BSU6051_38830), aldX (BSU6051_39860).
  Acetate <=> Acetyl-CoA. ATP + Acetate + CoA <=> AMP + Diphosphate + Acetyl-CoA (R00235, EC 6.2.1.1). Catalysed by acetyl-CoA synthetase: ytcI (BSU6051_29560), acsA (BSU6051_29680).
  Propanoyl-CoA + Acetyl-CoA <=> 2-Methylacetoacetyl-CoA. Propanoyl-CoA + Acetyl-CoA <=> CoA + 2-Methylacetoacetyl-CoA (R00927, EC 2.3.1.16). Catalysed by acetyl-CoA acyltransferase: fadA.
  Malonyl-CoA <=> Dodecanoyl-[acyl-carrier protein]. Malonyl-CoA + Acetyl-CoA <=> Dodecanoyl-[acyl-carrier protein] (R11671). Catalysed by 3-oxoacyl-[acyl-carrier protein] reductase: fabG (BSU6051_15910), ymfI (BSU6051_16870), ytkK (BSU6051_29420), yusR (BSU6051_32900); enoyl-[acyl-carrier protein] reductase I: fabI (BSU6051_11720); [acyl-carrier-protein] S-malonyltransferase: fabD.
  L-Aspartate <=> Oxaloacetate. L-Aspartate + 2-Oxoglutarate <=> Oxaloacetate + L-Glutamate (R00355, EC 2.6.1.1). Catalysed by aspartate aminotransferase: aspB; aspartate aminotransferase: yhdR.
  Oxaloacetate <=> Phosphoenolpyruvate. ATP + Oxaloacetate <=> ADP + Phosphoenolpyruvate + CO2 (R00341, EC 4.1.1.49). Catalysed by phosphoenolpyruvate carboxykinase (ATP): pckA (BSU6051_30560).
  Glycerone phosphate <=> sn-Glycerol 1-phosphate. sn-Glycerol 1-phosphate + NAD+ <=> Glycerone phosphate + NADH + H+ (R05679, EC 1.1.1.261). Catalysed by glycerol-1-phosphate dehydrogenase [NAD(P)+]: araM (BSU6051_28760).
  sn-Glycerol 1-phosphate <=> Heptaprenylglyceryl phosphate. sn-Glycerol 1-phosphate + all-trans-Heptaprenyl diphosphate <=> Heptaprenylglyceryl phosphate + Diphosphate (R12699, EC 2.5.1.-). Catalysed by heptaprenylglyceryl phosphate synthase: pcrB (BSU6051_06600).
  Heptaprenylglycerol <=> Diacetylheptaprenylglycerol. Heptaprenylglycerol + 2 Acetyl-CoA <=> Diacetylheptaprenylglycerol + 2 CoA (R12701, EC 2.3.1.-). Catalysed by heptaprenylglycerol acetyltransferase: yvoF (BSU6051_34960).
  Glycerone phosphate <=> sn-Glycerol 1-phosphate. sn-Glycerol 1-phosphate + NADP+ <=> Glycerone phosphate + NADPH + H+ (R05680, EC 1.1.1.261). Catalysed by glycerol-1-phosphate dehydrogenase [NAD(P)+]: araM.
  Pyruvate <=> Phosphoenolpyruvate. ATP + Pyruvate <=> ADP + Phosphoenolpyruvate (R00200, EC 2.7.1.40). Catalysed by pyruvate kinase: pyk (BSU6051_29180).
  Pyruvate <=> Acetyl-CoA. Pyruvate + CoA + NAD+ <=> Acetyl-CoA + CO2 + NADH + H+ (R00209, EC 1.2.1.104). Catalysed by pyruvate dehydrogenase E1 component subunit alpha: pdhA (BSU6051_14580); pyruvate dehydrogenase E1 component subunit beta: pdhB (BSU6051_14590); dihydrolipoyl dehydrogenase: acoL, pdhD, lpdV; pyruvate dehydrogenase E2 component (dihydrolipoyllysine-residue acetyltransferase): acoC (BSU6051_08080), pdhC (BSU6051_14600).
  4-Coumarate <=> 4-Hydroxystyrene. 4-Coumarate <=> 4-Hydroxystyrene + CO2 (R02952, EC 4.1.1.102). Catalysed by flavin prenyltransferase: ubiX.
  Dopamine <=> 3,4-Dihydroxyphenylacetaldehyde. Dopamine + H2O + Oxygen <=> 3,4-Dihydroxyphenylacetaldehyde + Ammonia + Hydrogen peroxide (R04300, EC 1.4.3.4). Catalysed by monoamine oxidase: yobN (BSU6051_19020).
  L-Tyrosine <=> 3-(4-Hydroxyphenyl)pyruvate. L-Tyrosine + H2O + Oxygen <=> 3-(4-Hydroxyphenyl)pyruvate + Ammonia + Hydrogen peroxide (R00729, EC 1.4.3.2). Catalysed by L-amino-acid oxidase: yobN.
  L-Tyrosine <=> 3-(4-Hydroxyphenyl)pyruvate. L-Tyrosine + 2-Oxoglutarate <=> 3-(4-Hydroxyphenyl)pyruvate + L-Glutamate (R00734, EC 2.6.1.1, 2.6.1.9). Catalysed by aspartate aminotransferase: aspB; histidinol-phosphate aminotransferase: hisC; aspartate aminotransferase: yhdR.
  Dimethylallyl diphosphate <=> tRNA containing 6-isopentenyladenosine. Dimethylallyl diphosphate + tRNA adenine <=> Diphosphate + tRNA containing 6-isopentenyladenosine (R01122, EC 2.5.1.75). Catalysed by tRNA dimethylallyltransferase: miaA (BSU6051_17330).
  Dimethylallyl diphosphate <=> 1-Hydroxy-2-methyl-2-butenyl 4-diphosphate. Dimethylallyl diphosphate + 2 Oxidized ferredoxin + H2O <=> 1-Hydroxy-2-methyl-2-butenyl 4-diphosphate + 2 Reduced ferredoxin + 2 H+ (R08210, EC 1.17.7.4). Catalysed by 4-hydroxy-3-methylbut-2-en-1-yl diphosphate reductase: ispH.
  Menaquinone <=> Menaquinol. Menaquinone + H+ + NADH <=> Menaquinol + NAD+ (R02964, EC 1.6.5.2). Catalysed by NAD(P)H dehydrogenase (quinone): yhcB (BSU6051_09020).
  Isochorismate <=> (2S,3S)-2,3-Dihydro-2,3-dihydroxybenzoate. Isochorismate + H2O <=> (2S,3S)-2,3-Dihydro-2,3-dihydroxybenzoate + Pyruvate (R03037, EC 3.3.2.1). Catalysed by bifunctional isochorismate lyase / aryl carrier protein: dhbB (BSU6051_31970).
  (2S,3S)-2,3-Dihydro-2,3-dihydroxybenzoate <=> 2,3-Dihydroxybenzoate. (2S,3S)-2,3-Dihydro-2,3-dihydroxybenzoate + NAD+ <=> 2,3-Dihydroxybenzoate + NADH + H+ (R01505, EC 1.3.1.28). Catalysed by 2,3-dihydro-2,3-dihydroxybenzoate dehydrogenase: dhbA (BSU6051_32000).
  2,3-Dihydroxybenzoate <=> Enterochelin. 6 ATP + 3 2,3-Dihydroxybenzoate + 3 L-Serine <=> Enterochelin + 6 AMP + 6 Diphosphate (R07644, EC 6.3.2.14). Catalysed by bifunctional isochorismate lyase / aryl carrier protein: dhbB; 2,3-dihydroxybenzoate---[aryl-carrier protein] ligase: dhbE (BSU6051_31980).
  Phylloquinol <=> Phylloquinone. Phylloquinone + NADH + H+ <=> Phylloquinol + NAD+ (R03816, EC 1.6.5.2). Catalysed by NAD(P)H dehydrogenase (quinone): yhcB.
  (S)-2-Acetolactate <=> (R)-Acetoin. (S)-2-Acetolactate <=> (R)-Acetoin + CO2 (R02948, EC 4.1.1.5). Catalysed by acetolactate decarboxylase: alsD (BSU6051_36000).
  L-Valine <=> 3-Methyl-2-oxobutanoic acid. L-Valine + H2O + NAD+ <=> 3-Methyl-2-oxobutanoic acid + Ammonia + NADH + H+ (R01434, EC 1.4.1.9). Catalysed by leucine dehydrogenase: bcd (BSU6051_24080).
  L-Isoleucine <=> (S)-3-Methyl-2-oxopentanoic acid. L-Isoleucine + NAD+ + H2O <=> (S)-3-Methyl-2-oxopentanoic acid + Ammonia + NADH + H+ (R02196, EC 1.4.1.9). Catalysed by leucine dehydrogenase: bcd.
  2-Oxoglutarate <=> Succinyl-CoA. 2-Oxoglutarate + CoA + NAD+ <=> Succinyl-CoA + CO2 + NADH + H+ (R08549, EC 1.2.1.105). Catalysed by 2-oxoglutarate dehydrogenase E1 component: odhA (BSU6051_19370); dihydrolipoyl dehydrogenase: acoL, pdhD, lpdV; 2-oxoglutarate dehydrogenase E2 component (dihydrolipoamide succinyltransferase): odhB (BSU6051_19360).
  L-Glutamate <=> 2-Oxoglutarate. 2 L-Glutamate + NADP+ <=> L-Glutamine + 2-Oxoglutarate + NADPH + H+ (R00114, EC 1.4.1.13). Catalysed by glutamate synthase (NADPH) large chain: gltA (BSU6051_18450); glutamate synthase (NADPH) small chain: gltB (BSU6051_18440).
  L-Glutamate <=> L-Glutamyl 5-phosphate. ATP + L-Glutamate <=> ADP + L-Glutamyl 5-phosphate (R00239, EC 2.7.2.11). Catalysed by glutamate 5-kinase: proB (BSU6051_13120), proJ (BSU6051_18470).
  L-Glutamate <=> N-Acetyl-L-glutamate. Acetyl-CoA + L-Glutamate <=> CoA + N-Acetyl-L-glutamate (R00259, EC 2.3.1.1). Catalysed by glutamate N-acetyltransferase / amino-acid N-acetyltransferase: argJ (BSU6051_11200).
  N-Acetyl-L-glutamate <=> N-Acetyl-L-glutamate 5-phosphate. ATP + N-Acetyl-L-glutamate <=> ADP + N-Acetyl-L-glutamate 5-phosphate (R02649, EC 2.7.2.8). Catalysed by acetylglutamate kinase: argB (BSU6051_11210).
  Uroporphyrinogen I <=> Coproporphyrinogen I. Uroporphyrinogen I <=> Coproporphyrinogen I + 4 CO2 (R04972, EC 4.1.1.37). Catalysed by uroporphyrinogen decarboxylase: hemE.
  Coproporphyrinogen III <=> Coproporphyrin III. Coproporphyrinogen III + 3 Oxygen <=> Coproporphyrin III + 3 Hydrogen peroxide (R04178, EC 1.3.3.15). Catalysed by protoporphyrinogen/coproporphyrinogen III oxidase: hemY.
  Heme <=> Heme O. Heme + H2O + trans,trans-Farnesyl diphosphate <=> Heme O + Diphosphate (R07411, EC 2.5.1.141). Catalysed by heme o synthase: ctaO (BSU6051_12080), ctaB (BSU6051_14880).
  Heme O <=> Heme A. Heme O + H2O + 2 Acceptor <=> Heme A + 2 Reduced acceptor (R07412, EC 1.17.99.9). Catalysed by heme a synthase: ctaA (BSU6051_14870).
  Heme <=> 5-Oxo-delta-bilirubin. Heme + 5 Reduced acceptor + 4 Oxygen <=> 5-Oxo-delta-bilirubin + Fe2+ + Formaldehyde + 5 Acceptor + 4 H2O (R10468, EC 1.14.99.48). Catalysed by heme oxygenase (staphylobilin-producing): yetG (BSU6051_07150).
  3-Phospho-D-glycerate <=> 3-Phospho-D-glyceroyl phosphate. ATP + 3-Phospho-D-glycerate <=> ADP + 3-Phospho-D-glyceroyl phosphate (R01512, EC 2.7.2.3). Catalysed by phosphoglycerate kinase: pgk (BSU6051_33930).
  3-Phospho-D-glycerate <=> 3-Phosphonooxypyruvate. 3-Phospho-D-glycerate + NAD+ <=> 3-Phosphonooxypyruvate + NADH + H+ (R01513, EC 1.1.1.95). Catalysed by D-3-phosphoglycerate dehydrogenase / 2-oxoglutarate reductase: yoaD (BSU6051_18560), serA (BSU6051_23070).
  L-Serine <=> Pyruvate. L-Serine <=> Pyruvate + Ammonia (R00220, EC 4.3.1.17, 4.3.1.19). Catalysed by L-serine dehydratase: sdaAB (BSU6051_15850), sdaAA (BSU6051_15860); threonine dehydratase: ilvA (BSU6051_21770).
  L-Serine <=> O-Phospho-L-serine. O-Phospho-L-serine + H2O <=> L-Serine + Orthophosphate (R00582, EC 3.1.3.3). Catalysed by phosphoserine phosphatase: ysaA (BSU6051_28940).
  O-Phospho-L-serine <=> 3-Phosphonooxypyruvate. O-Phospho-L-serine + 2-Oxoglutarate <=> 3-Phosphonooxypyruvate + L-Glutamate (R04173, EC 2.6.1.52). Catalysed by phosphoserine aminotransferase: serC (BSU6051_10020).
  L-Cystathionine <=> L-Cysteine. L-Cystathionine + H2O <=> L-Cysteine + Ammonia + 2-Oxobutanoate (R01001, EC 4.4.1.1). Catalysed by cystathionine gamma-lyase / homocysteine desulfhydrase: mccB (BSU6051_27250).
  L-Cystathionine <=> L-Homocysteine. L-Cystathionine + H2O <=> L-Homocysteine + Ammonia + Pyruvate (R01286, EC 4.4.1.13). Catalysed by cysteine-S-conjugate beta-lyase: metC (BSU6051_11880); cysteine-S-conjugate beta-lyase: patB (BSU6051_31440).
  L-Homocysteine <=> L-Methionine. 5-Methyltetrahydrofolate + L-Homocysteine <=> Tetrahydrofolate + L-Methionine (R00946, EC 2.1.1.13). Catalysed by methionine synthase / methylenetetrahydrofolate reductase (NADH): yitJ (BSU6051_11010).
  2-(2'-Methylthio)ethylmalic acid <=> 3-(2'-Methylthio)ethylmalic acid (R08620, EC 4.2.1.170). Catalysed by 3-isopropylmalate/(R)-2-methylmalate dehydratase large subunit: leuC.
  2-Oxo-5-methylthiopentanoic acid <=> Homomethionine. 2-Oxo-5-methylthiopentanoic acid + L-Amino acid <=> Homomethionine + 2-Oxo acid (R08622, EC 2.6.1.-). Catalysed by branched-chain amino acid aminotransferase: ilvE, ilvK.
  L-Homocysteine <=> L-Methionine. 5-Methyltetrahydropteroyltri-L-glutamate + L-Homocysteine <=> Tetrahydropteroyltri-L-glutamate + L-Methionine (R04405, EC 2.1.1.14). Catalysed by 5-methyltetrahydropteroyltriglutamate--homocysteine methyltransferase: metE (BSU6051_13180).
  L-Homocysteine <=> L-Methionine. S-Methyl-L-methionine + L-Homocysteine <=> 2 L-Methionine (R11063, EC 2.1.1.10). Catalysed by homocysteine S-methyltransferase: ybgG (BSU6051_02410).
  D-Glycerate <=> 2-Phospho-D-glycerate. D-Glycerate + ATP <=> 2-Phospho-D-glycerate + ADP (R08572, EC 2.7.1.165). Catalysed by glycerate 2-kinase: glxK (BSU6051_40040).
  2-Phospho-D-glycerate <=> Phosphoenolpyruvate. 2-Phospho-D-glycerate <=> Phosphoenolpyruvate + H2O (R00658, EC 4.2.1.11). Catalysed by enolase 1/2/3: eno (BSU6051_33900).
  2-Phospho-D-glycerate <=> 3-Phospho-D-glycerate (R01518, EC 5.4.2.12). Catalysed by 2,3-bisphosphoglycerate-independent phosphoglycerate mutase: pgm (BSU6051_33910).
  Ammonia <=> L-Glutamine. L-Glutamine + H2O <=> L-Glutamate + Ammonia (R00256, EC 3.5.1.2, 6.3.5.5). Catalysed by glutaminase: glsA (BSU6051_02430), glsB (BSU6051_14830); carbamoyl-phosphate synthase large subunit: carB, pyrAB; carbamoyl-phosphate synthase small subunit: carA, pyrAA; phosphoribosylformylglycinamidine synthase subunit PurQ / glutaminase: purQ (BSU6051_06470).
  L-Proline <=> (S)-1-Pyrroline-5-carboxylate. L-Proline + NAD+ <=> (S)-1-Pyrroline-5-carboxylate + NADH + H+ (R01248, EC 1.5.1.2). Catalysed by pyrroline-5-carboxylate reductase: proG (BSU6051_12910), proH (BSU6051_18480), proI (BSU6051_23800).
  L-Proline <=> (S)-1-Pyrroline-5-carboxylate. L-Proline + NADP+ <=> (S)-1-Pyrroline-5-carboxylate + NADPH + H+ (R01251, EC 1.5.1.2). Catalysed by pyrroline-5-carboxylate reductase: proG, proH, proI.
  L-Proline <=> (S)-1-Pyrroline-5-carboxylate. L-Proline + Quinone <=> (S)-1-Pyrroline-5-carboxylate + Hydroquinone (R01253, EC 1.5.5.2). Catalysed by proline dehydrogenase: ycgM (BSU6051_03200), fadM (BSU6051_32850).
  ATP + Glycerol <=> ADP + sn-Glycerol 3-phosphate (R00847, EC 2.7.1.30). Catalysed by glycerol kinase: glpK (BSU6051_09290).
  Links D-Glyceraldehyde and D-Glycerate. D-Glyceraldehyde + NAD+ + H2O <=> D-Glycerate + NADH + H+ (R01752, EC 1.2.1.3). Catalysed by aldehyde dehydrogenase (NAD+): dhaS, ywdH, aldY, aldX.
  Links Triacylglycerol and 1,2-Diacyl-sn-glycerol. Triacylglycerol + H2O <=> 1,2-Diacyl-sn-glycerol + Fatty acid (R02250, EC 3.1.1.3). Catalysed by triacylglycerol lipase: estA (BSU6051_02700), estB (BSU6051_08350).
  CDP-diacylglycerol <=> Phosphatidylserine. CDP-diacylglycerol + L-Serine <=> CMP + Phosphatidylserine (R01800, EC 2.7.8.8). Catalysed by CDP-diacylglycerol---serine O-phosphatidyltransferase: pssA (BSU6051_02270).
  Phosphatidylserine <=> Phosphatidylethanolamine. Phosphatidylserine <=> Phosphatidylethanolamine + CO2 (R02055, EC 4.1.1.65). Catalysed by phosphatidylserine decarboxylase: psd (BSU6051_02290).
  Phosphatidate <=> CDP-diacylglycerol. CTP + Phosphatidate <=> Diphosphate + CDP-diacylglycerol (R01799, EC 2.7.7.41). Catalysed by phosphatidate cytidylyltransferase: cdsA (BSU6051_16540).
